# Photosynthesis - antenna proteins - Picosynechococcus sp. PCC 73109
KEGG pathway syv00196
Organism: Picosynechococcus sp. PCC 73109 (Prokaryotes > Bacteria > Cyanobacteriota > Picosynechococcus)
Derived from the reference map by orthology, which does not show that the pathway is active here.
Only part of this genome's gene assignments is listed here.
Class: Metabolism > Energy metabolism

[Genes]
AWQ23_09690: photosystem I reaction center subunit XII [K02094]
AWQ23_08360: allophycocyanin [K02097]
AWQ23_11040: phycocyanin [K02284]
AWQ23_11050: phycobilisome linker polypeptide [K02287]
AWQ23_11055: phycocyanobilin lyase [K02288; EC 4.4.1.32]
AWQ23_11060: phycocyanobilin lyase [K02289; EC 4.4.1.32]
